One subsystem of Path2Models BMID000000140239, a genome-scale metabolic model of Pseudomonas fluorescens (strain Pf-5 / ATCC BAA-477): 3 reactions and 8 genes.
The model assigns no subsystems; reactions are grouped by the KEGG pathway of their KEGG reaction, so a group may be only a fragment of its pathway. Arrows are two-way because the pipeline did not curate directions.

1. (3S)-3-hydroxyacyl-CoA hydro-lyase, EC 4.2.1.17
   H2O + 2,3-didehydroadipoyl-CoA <-> 3-hydroxyadipyl-CoA  (intracellular)
   Genes: PFL_1840 or PFL_3064 or PFL_3267 or PFL_1836 or PFL_1940

2. (S)-3-hydroxyacyl-CoA:NAD+ oxidoreductase, EC 1.1.1.157, 1.1.1.35
   H(+) + NADH(2-) + 3-oxoadipyl-CoA(5-) <-> 3-hydroxyadipyl-CoA + NAD(+)  (intracellular)
   Genes: PFL_2166 or PFL_5754 or PFL_1836 or PFL_1940

3. 6-oxohexanoate:NADP oxidoreductase, EC 1.2.1.4, 1.2.1.63
   H2O + NADP(+) + 6-oxohexanoate <-> 2 H(+) + adipate(2-) + NADPH  (intracellular)
   Genes: PFL_1415

Subsystem: Caprolactam degradation